Glutathione metabolism in Lactiplantibacillus plantarum
Subsystem of Lactobacillus plantarum strain ATCC 8014 (Tjmoutinho/Lactobacillus), a genome-scale metabolic model of Lactiplantibacillus plantarum. It holds 5 reactions and 5 genes.
The model file names no subsystems; reactions are grouped by the subsystem or pathway that their identifiers have in BiGG, VMH, KEGG or MetaCyc, so a group may be only a fragment of its pathway.

1. L-cysteinylglycine dipeptidase (rxn00650_c), EC 3.4.11.1, 3.4.11.2, 3.4.11.23
   H2O + Cys-Gly ⇌ Glycine + L-Cysteine  (cytosol)
   Genes: 1590_._619_._peg_._238 or 1590_._619_._peg_._1411

2. gamma-L-Glutamyl-L-cysteine:glycine ligase (ADP-forming) (rxn00351_c), EC 6.3.2.3
   ATP + Glycine + gamma-Glutamylcysteine → ADP + Phosphate + GSH + H+  (cytosol)
   Genes: 1590_._619_._peg_._2051

3. Glutathione:hydrogen-peroxide oxidoreductase (rxn00205_c), EC 1.11.1.9
   H2O2 + 2 GSH → 2 H2O + Oxidized glutathione  (cytosol)
   Genes: 1590_._619_._peg_._213 or 1590_._619_._peg_._213

4. Thiosulfate:thiol sulfurtransferase (rxn06060_c), EC 2.8.1.3
   2 GSH + H2S2O3 ⇌ H+ + Sulfite + Oxidized glutathione + H2S  (cytosol)
   Genes: 1590_._619_._peg_._1925

5. L-Glutamate:L-cysteine gamma-ligase (ADP-forming) (rxn00646_c), EC 6.3.2.2
   ATP + L-Glutamate + L-Cysteine → ADP + Phosphate + H+ + gamma-Glutamylcysteine  (cytosol)
   Genes: 1590_._619_._peg_._2051

Genes: 1590_._619_._peg_._2051, 1590_._619_._peg_._238, 1590_._619_._peg_._1411, 1590_._619_._peg_._213, 1590_._619_._peg_._1925